# Cardiolipin Biosynthesis CL(i-12:0/i-20:0/a-13:0/i-15:0) (SMP0053674, PW054582)

Organism: Homo sapiens
Category: Disease

## Description
Cardiolipin (CL) is an important component of the inner mitochondrial membrane where it constitutes about 20% of the total lipid composition. It is essential for the optimal function of numerous enzymes that are involved in mitochondrial energy metabolism. (Wikipedia) Cardiolipin biosynthesis occurs mainly in the mitochondria, but there also exists an alternative synthesis route for CDP-diacylglycerol that takes place in the endoplasmic reticulum. This second route may supplement this pathway. All membrane-localized enzymes are coloured dark green in the image. First, dihydroxyacetone phosphate (or glycerone phosphate) from glycolysis is used by the cytosolic enzyme glycerol-3-phosphate dehydrogenase [NAD(+)] to synthesize sn-glycerol 3-phosphate. Second, the mitochondrial outer membrane enzyme glycerol-3-phosphate acyltransferase esterifies an acyl-group to the sn-1 position of sn-glycerol 3-phosphate to form 1-acyl-sn-glycerol 3-phosphate (lysophosphatidic acid or LPA). Third, the enzyme 1-acyl-sn-glycerol-3-phosphate acyltransferase converts LPA into phosphatidic acid (PA or 1,2-diacyl-sn-glycerol 3-phosphate) by esterifying an acyl-group to the sn-2 position of the glycerol backbone. PA is then transferred to the inner mitochondrial membrane to continue cardiolipin synthesis. Fourth, magnesium-dependent phosphatidate cytidylyltransferase catalyzes the conversion of PA into CDP-diacylglycerol. Fifth, CDP-diacylglycerol--glycerol-3-phosphate 3-phosphatidyltransferase synthesizes phosphatidylglycerophosphate (PGP). Sixth, phosphatidylglycerophosphatase and protein-tyrosine phosphatase dephosphorylates PGP to form phosphatidylglycerol (PG). Last, cardiolipin synthase catalyzes the synthesis of cardiolipin by transferring a phosphatidyl group from a second CDP-diacylglycerol to PG. It requires a divalent metal cation cofactor. Newly synthesized cardiolipins undergo remodeling, a process carried out by the enzyme tafazzin. A mutated tafazzin gene disrupts this post-synthetic remodeling and causes Barth syndrome (BTHS), an X-linked human disease (PMID: 16973164). BTHS patients seem to lack acyl specificity and consequently, many potential cardiolipin species can exist (PMID: 16226238).

## Reactions and transport
1. NADH + Dihydroxyacetone phosphate + Hydrogen Ion => NAD + Glycerol 3-phosphate; catalyst: Glycerol-3-phosphate dehydrogenase [NAD(+)], cytoplasmic (GPD1)
2. Isododecanoyl-CoA + Glycerol 3-phosphate => Coenzyme A + LPA(i-12:0/0:0); catalyst: Glycerol-3-phosphate acyltransferase 1, mitochondrial (GPAM)
3. LPA(i-12:0/0:0) + Isoeicosanoyl-CoA => Coenzyme A + PA(i-12:0/i-20:0); catalyst: 1-acyl-sn-glycerol-3-phosphate acyltransferase epsilon (AGPAT5)
4. Cytidine triphosphate + PA(i-12:0/i-20:0) => CDP-DG(i-12:0/i-20:0) + Pyrophosphate; catalyst: Phosphatidate cytidylyltransferase 2 (CDS2); EC 2.7.7.41
5. CDP-DG(i-12:0/i-20:0) + Glycerol 3-phosphate => Cytidine monophosphate + PGP(i-12:0/i-20:0); catalyst: CDP-diacylglycerol--glycerol-3-phosphate 3-phosphatidyltransferase, mitochondrial (PGS1); EC 2.7.8.5
6. Water + PGP(i-12:0/i-20:0) => Phosphate + PG(i-12:0/i-20:0); catalyst: Phosphatidylglycerophosphatase and protein-tyrosine phosphatase 1 (PTPMT1)
7. CDP-DG(a-13:0/i-15:0) + PG(i-12:0/i-20:0) => Cytidine monophosphate + CL(i-12:0/i-20:0/a-13:0/i-15:0); catalyst: Cardiolipin synthase (CRLS1)

## Linked pathways
Glycolysis via Dihydroxyacetone phosphate

## Proteins
Phosphatidate cytidylyltransferase 2 (CDS2, O95674); Cardiolipin synthase (CRLS1, Q9UJA2); CDP-diacylglycerol--glycerol-3-phosphate 3-phosphatidyltransferase, mitochondrial (PGS1, Q32NB8); Glycerol-3-phosphate acyltransferase 1, mitochondrial (GPAM, Q9HCL2); Glycerol-3-phosphate dehydrogenase [NAD(+)], cytoplasmic (GPD1, P21695); Phosphatidylglycerophosphatase and protein-tyrosine phosphatase 1 (PTPMT1, Q8WUK0); 1-acyl-sn-glycerol-3-phosphate acyltransferase epsilon (AGPAT5, Q9NUQ2)

## Metabolites
CDP-DG(a-13:0/i-15:0); CDP-DG(i-12:0/i-20:0); CL(i-12:0/i-20:0/a-13:0/i-15:0); Coenzyme A; Cytidine monophosphate; Cytidine triphosphate; Dihydroxyacetone phosphate; Glycerol 3-phosphate; Hydrogen Ion; Isododecanoyl-CoA; Isoeicosanoyl-CoA; LPA(i-12:0/0:0); NAD; NADH; PA(i-12:0/i-20:0); PG(i-12:0/i-20:0); PGP(i-12:0/i-20:0); Phosphate; Pyrophosphate; Water

## References
PMID 16678169, PMID 21173190, PMID 22409430, PMID 18238778, PMID 16460752, PMID 24549054, PMID 7772607, PMID 14702039, PMID 17974005